model (SysBioChalmers/EnzymeConstrained_humanModels): Miscellaneous
Organism: Homo sapiens
39 reactions and 37 genes.

1. HMR_3955, EC 4.2.1.1
   CO2 + H2O => H+ + HCO3-  (cytosol)
   Genes: CA12 or CA2 or NAE1 or CA5B or CA13

2. HMR_3984, EC 1.11.1.6
   2 H2O2 => 2 H2O + O2  (peroxisome)
   Genes: CAT or ABTB2
   Evidence: PMID 12054464, 1657986

3. HMR_4201, EC 1.11.1.6, 1.11.1.7
   H2O2 + methanol => formaldehyde + 2 H2O  (cytosol)
   Genes: PRDX6 or CAT or PXDN or PXDNL
   Evidence: PMID 12054464

4. HMR_4202, EC 1.1.1.244
   methanol + NAD+ => formaldehyde + H+ + NADH  (cytosol)
   Genes: PTGR3 or ADH5

5. HMR_5363, EC 3.6.1.25
   H2O + triphosphate => H+ + Pi + PPi  (cytosol)
   Evidence: PMID 11278456

6. HMR_5406, EC 4.2.1.1
   CO2 + H2O <=> carbonate  (cytosol)
   Genes: CA12 or CA2 or NAE1 or CA5B or CA13
   Evidence: PMID 10938543, 11493685, 12713833, 12747791, 14640555, 17259996, 17504134, 17826101, 7011879, 7672338

7. HMR_7794
   H2O + PPi => H+ + 2 Pi  (nucleus)
   Genes: LHPP or PPA2 or PRUNE1 or PPA1

8. HMR_8617
   H2O + triphosphate => H+ + Pi + PPi  (mitochondria)

9. HMR_8751, EC 4.2.1.1
   CO2 + H2O <=> carbonate  (mitochondria)
   Genes: CA5B

10. HMR_8752, EC 1.11.1.7, 1.11.1.8, 1.11.2.2
   H2O2 + methanol => formaldehyde + 2 H2O  (lysosome)
   Genes: PRDX6

11. Thioredoxin (Ubiquinone 10) Reductase (NADPH) (TRDR2), EC 1.8.1.9
   H+ + NADPH + ubiquinone => NADP+ + ubiquinol  (cytosol)
   Genes: TXNRD1
   Evidence: PMID 12435734, 8577704, 8999974

12. Thioredoxin (Ubiquinone 10) Reductase (NADH) (TRDR3), EC 1.8.1.9
   H+ + NADH + ubiquinone => NAD+ + ubiquinol  (cytosol)
   Genes: TXNRD1
   Evidence: PMID 12435734, 8577704, 8999974

13. 3, 4-Dihydroxymandelaldehyde:NAD+ Oxidoreductase Tyrosine Metabolism (r0752), EC 1.2.1.5
   H2O + NAD+ + 3,4-dihydroxymandelaldehyde <=> 2 H+ + NADH + 3,4-dihydroxymandelate  (mitochondria)
   Genes: ALDH3B1 or ALDH1A3
   Evidence: PMID 10424772, 11958479, 3466164

14. 3, 4-Dihydroxymandelaldehyde:NADP+ Oxidoreductase Tyrosine Metabolism (r0753), EC 1.2.1.5
   H2O + NADP+ + 3,4-dihydroxymandelaldehyde => 2 H+ + NADPH + 3,4-dihydroxymandelate  (mitochondria)
   Genes: ALDH3B1 or ALDH1A3
   Evidence: PMID 11790142, 12604221

15. 3-Methoxy-4-Hydroxyphenylacetaldehyde:NAD+ Oxidoreductase Tyrosine Metabolism (r0754), EC 1.2.1.5
   H2O + NAD+ + 3-methoxy-4-hydroxyphenylacetaldehyde <=> 2 H+ + NADH + homovanillate  (mitochondria)
   Genes: ALDH3B1 or ALDH1A3
   Evidence: PMID 17379813, 18621017

16. 3-Methoxy-4-Hydroxyphenylacetaldehyde:NADP+ Oxidoreductase Tyrosine Metabolism (r0755), EC 1.2.1.5
   H2O + NADP+ + 3-methoxy-4-hydroxyphenylacetaldehyde => 2 H+ + NADPH + homovanillate  (mitochondria)
   Genes: ALDH3B1 or ALDH1A3
   Evidence: PMID 1898068

17. 3-Methoxy-4-Hydroxyphenylglycolaldehyde:NAD+ Oxidoreductase Tyrosine Metabolism (r0756), EC 1.2.1.5
   H2O + NAD+ + 3-methoxy-4-hydroxyphenylglycolaldehyde <=> 2 H+ + NADH + vanillylmandelate  (mitochondria)
   Genes: ALDH3B1 or ALDH1A3
   Evidence: PMID 17379813, 18621017

18. 3-Methoxy-4-Hydroxyphenylglycolaldehyde:NADP+ Oxidoreductase Tyrosine Metabolism (r0757), EC 1.2.1.5
   H2O + NADP+ + 3-methoxy-4-hydroxyphenylglycolaldehyde => 2 H+ + NADPH + vanillylmandelate  (mitochondria)
   Genes: ALDH3B1 or ALDH1A3
   Evidence: PMID 17379813, 18621017

19. Uroporphyrinogen I Carboxy-Lyase (r0774), EC 4.1.1.37
   4 H+ + uroporphyrinogen I <=> 4 CO2 + coproporphyrinogen I  (extracellular)
   Genes: UROD
   Evidence: PMID 17360334

20. Hydroxysteroid (17-Beta) Dehydrogenase 7 (r1135), EC 1.1.1.270
   3 H+ + NADP+ + 3-keto-4-methylzymosterol <=> NADPH + 4alpha-methylzymosterol  (endoplasmic reticulum)
   Genes: HSD17B7
   Evidence: PMID 10544267, 12732193, 12829805

21. Sterol O-Acyltransferase (r1165), EC 2.3.1.26
   cholesterol + (2E)-hexadecenoyl-CoA => cholesterol-ester-palmn + CoA  (endoplasmic reticulum)
   Genes: SOAT1
   Evidence: PMID 2760547, 7822296, 9242919

22. Glycerol-3-Phosphate 1-O-Acyltransferase (r1186), EC 2.3.1.15
   sn-glycerol-3-phosphate + (2E)-hexadecenoyl-CoA => 1-acylglycerol-3P-palmn + CoA  (cytosol)
   Genes: GPAT3 or GPAT4
   Evidence: PMID 12573444, 17170135, 17389595

23. D-Galactosyl-N-Acetyl-D-Galactosaminyl- (N-Acetylneuraminyl)-D- Galactosyl-D-Glucosylceramide Galactohydrolase (r1411), EC 3.2.1.23
   H2O + GM1 => galactose + GM2  (extracellular)
   Genes: GLB1
   Evidence: PMID 12133002, 4475632, 5810070

24. Acyl-CoA Oxidase (r1446), EC 1.3.3.6
   butyryl-CoA + ubiquinone => crotonyl-CoA + ubiquinol  (mitochondria)
   Genes: ACOX3 or ACOX1
   Evidence: PMID 17603022, 1774065, 3597357, 6240978, 7876265

25. 2',3'-Cyclic-Nucleotide 3'-Phosphodiesterase (RE1860E), EC 3.1.4.37
   H2O + 2,3-cyclic-UMP <=> H+ + 3-UMP  (extracellular)
   Genes: CNP
   Evidence: PMID 12225906

26. Exchange of 5-S-Glutathionyl-L-Dopa (EX_CE5026[e])
   5-S-glutathionyl-L-dopa [extracellular] <=> 5-S-glutathionyl-L-dopa [boundary]

27. Exchange of Galactosyl Glucosyl Ceramide (EX_galgluside_hs[e])
   Galactosyl Glucosyl Ceramide [extracellular] <=> Galactosyl Glucosyl Ceramide [boundary]

28. Exchange of Gibberellin A1 (EX_ga1_hs[e])
   GA1 [extracellular] <=> GA1 [boundary]

29. Exchange of Ganglioside Gm1 (EX_gm1_hs[e])
   Ganglioside Gm1 [extracellular] <=> Ganglioside Gm1 [boundary]

30. Exchange of N-Acetyl-Beta-D-Galactosaminyl-(1->4)-[Alpha-N-Acetylneuraminosyl-(2->3)]-Beta-D-Galactosyl-Beta-D-Glucosyl-(1<->1)-Ceramide Anion (EX_gm2_hs[e])
   N-Acetyl-Beta-D-Galactosaminyl-(1->4)-[Alpha-N-Acetylneuraminosyl-(2->3)]-Beta-D-Galactosyl-Beta-D-Glucosyl-(1<->1)-Ceramide Anion [extracellular] <=> N-Acetyl-Beta-D-Galactosaminyl-(1->4)-[Alpha-N-Acetylneuraminosyl-(2->3)]-Beta-D-Galactosyl-Beta-D-Glucosyl-(1<->1)-Ceramide Anion [boundary]

31. Exchange of Gm1B (EX_gm1b_hs[e])
   GM1b [extracellular] <=> GM1b [boundary]

32. Exchange of Gd1B (EX_gd1b_hs[e])
   GD1b [extracellular] <=> GD1b [boundary]

33. Exchange of Gt1B (EX_gt1b_hs[e])
   GT1b [extracellular] <=> GT1b [boundary]

34. NADH:Ferricytochrome-B5 Oxidoreductase (r0023), EC 1.6.2.2
   2 ferricytochrome B5 + NADH => 2 ferrocytochrome B5 + H+ + NAD+  (cytosol)
   Genes: CYB5R3 or CYB5R1
   Evidence: PMID 2500149, 6841358, 7294831, 8143727

35. Steroyl Coenzyme A, Hydrogen-Donor:Oxygen Oxidoreductase Polyunsaturated Fatty Acid Biosynthesis (r0510), EC 1.14.19.1
   2 ferrocytochrome B5 + 2 H+ + O2 + palmitoyl-CoA => 2 ferricytochrome B5 + 2 H2O + palmitoleoyl-CoA  (cytosol)
   Genes: SCD
   Evidence: PMID 15907797, 17530838, 18286258

36. Steroyl Coenzyme A, Hydrogen-Donor:Oxygen Oxidoreductase Polyunsaturated Fatty Acid Biosynthesis (r0511), EC 1.14.19.1
   2 ferrocytochrome B5 + 2 H+ + O2 + stearoyl-CoA => 2 ferricytochrome B5 + 2 H2O + oleoyl-CoA  (cytosol)
   Genes: SCD
   Evidence: PMID 15907797, 17530838, 18286258

37. 2-Deoxyuridine 5-Diphosphate:Oxidized-Thioredoxin 2-Oxidoreductase (r1431), EC 1.17.4.1
   dADP + H2O + mitooxidized thioredoxin => ADP + thioredoxin  (mitochondria)
   Genes: (TXN2 or TXN) and RRM2B and RRM1 and RRM2
   Evidence: PMID 5553404, 5671058

38. NADPH:Oxidized-Thioredoxin Oxidoreductase (r1433), EC 1.8.1.9
   NADP+ + thioredoxin => H+ + mitooxidized thioredoxin + NADPH  (mitochondria)
   Genes: TXNRD2 or TXNRD1
   Evidence: PMID 5553404, 5671058

39. 2-Deoxyuridine 5-Diphosphate:Oxidized-Thioredoxin 2-Oxidoreductase (r1432), EC 1.17.4.1
   dGDP + H2O + mitooxidized thioredoxin => GDP + thioredoxin  (mitochondria)
   Genes: (TXN2 or TXN) and RRM2B and RRM1 and RRM2
   Evidence: PMID 5553404, 5671058